indole-3-acetate biosynthesis VI (bacteria) in an organism or community that the file does not name
Subsystem of GCA_002222615.2 (dienerlab/2026_strain_course), a genome-scale metabolic model of an organism or community that the file does not name. It holds 9 reactions and 2 genes.

- 2-Oxoglutarate + L-Aspartate <=> L-Glutamate + Oxaloacetate in the cytosol. L-Aspartate:2-oxoglutarate aminotransferase (EC 2.6.1.1, 2.6.1.57, 2.6.1.27), encoded by CP022412_2_170 or CP022412_2_2498. KEGG R00355; MetaNetX MNXR96079.
- 2-Oxoglutarate + L-Tryptophan <=> L-Glutamate + Indolepyruvate in the cytosol. L-Tryptophan:2-oxoglutarate aminotransferase (EC 2.6.1.1, 2.6.1.57, 2.6.1.27), encoded by CP022412_2_170 or CP022412_2_2498. KEGG R00684; MetaNetX MNXR104947.
- 2-Oxoglutarate + L-Phenylalanine <=> L-Glutamate + Phenylpyruvate in the cytosol. L-Phenylalanine:2-oxoglutarate aminotransferase (EC 2.6.1.1, 2.6.1.57, 2.6.1.27), encoded by CP022412_2_170 or CP022412_2_2498. MetaNetX MNXR102631.
- 2-Oxoglutarate + L-Tyrosine <=> L-Glutamate + p-hydroxyphenylpyruvate in the cytosol. L-Tyrosine:2-oxoglutarate aminotransferase (EC 2.6.1.1, 2.6.1.57, 2.6.1.27), encoded by CP022412_2_170 or CP022412_2_2498. KEGG R00734; MetaNetX MNXR105000.
- 2-Oxoglutarate + L-Cysteine <=> L-Glutamate + Mercaptopyruvate in the cytosol. L-Cysteine:2-oxoglutarate aminotransferase (EC 2.6.1.1, 2.6.1.57, 2.6.1.27), encoded by CP022412_2_170 or CP022412_2_2498. KEGG R00895, R00896; MetaNetX MNXR96990.
- 2-Oxoglutarate + L-Cysteate <=> L-Glutamate + 3-Sulfopyruvate in the cytosol. L-Cysteate:2-oxoglutarate aminotransferase (EC 2.6.1.1, 2.6.1.57, 2.6.1.27), encoded by CP022412_2_170 or CP022412_2_2498. KEGG R02433; MetaNetX MNXR95161.
- 2-Oxoglutarate + 3-Sulfinoalanine <=> L-Glutamate + 3-Sulfinopyruvate in the cytosol. 3-Sulfino-L-alanine:2-oxoglutarate aminotransferase (EC 2.6.1.1, 2.6.1.57, 2.6.1.27), encoded by CP022412_2_170 or CP022412_2_2498. KEGG R02619; MetaNetX MNXR107620.
- 2-Oxoglutarate + 5-Hydroxy-L-tryptophan <=> L-Glutamate + 5-Hydroxyindolepyruvate in the cytosol. 5-Hydroxy-L-tryptophan:2-oxoglutarate aminotransferase (EC 2.6.1.1, 2.6.1.57, 2.6.1.27), encoded by CP022412_2_170 or CP022412_2_2498. MetaNetX MNXR107675.
- 2-Oxoglutarate + (2S,4R)-2-amino-4-hydroxypentanedioate <=> L-Glutamate + (2R)-2-hydroxy-4-oxopentanedioate in the cytosol. L-erythro-4-Hydroxyglutamate:2-oxoglutarate aminotransferase (EC 2.6.1.1, 2.6.1.57, 2.6.1.27), encoded by CP022412_2_170 or CP022412_2_2498.